Vitamins and Cofactor Biosynthesis in an organism or community that the file does not name
Subsystem of SRR9222082.asm1 (Gibbons-Lab/2021_microbiome_course_data), a genome-scale metabolic model of an organism or community that the file does not name. It holds 6 reactions and 4 genes.
The model file names no subsystems; reactions are grouped by the subsystem or pathway that their identifiers have in BiGG, VMH, KEGG or MetaCyc, so a group may be only a fragment of its pathway.

1. Adenosylcobinamide-phosphate synthase (ADCPS1), EC 6.3.1.10
   Adenosyl-cobyric acid + 1-Aminopropan-2-ol + ATP → Adenosyl cobinamide + ADP + H+ + Phosphate  (cytosol)
   Genes: k141_33_64 or k141_33_65

2. Adenosylcobinamide-phosphate synthase (ADCPS2), EC 6.3.1.10
   Adenosyl-cobyric acid + D-1-Aminopropan-2-ol O-phosphate + ATP → Adenosyl cobinamide phosphate + ADP + H+ + Phosphate  (cytosol)
   Genes: k141_33_64 or k141_33_65

3. Hydroxymethylpyrimidine kinase (CTP) (HMPK2)
   4-Amino-5-hydroxymethyl-2-methylpyrimidine + CTP → 4-Amino-2-methyl-5-phosphomethylpyrimidine + CDP + H+  (cytosol)
   Genes: k141_45_336

4. Hydroxymethylpyrimidine kinase (UTP) (HMPK3)
   4-Amino-5-hydroxymethyl-2-methylpyrimidine + UTP → 4-Amino-2-methyl-5-phosphomethylpyrimidine + H+ + UDP  (cytosol)
   Genes: k141_45_336

5. Hydroxymethylpyrimidine kinase (GTP) (HMPK4)
   4-Amino-5-hydroxymethyl-2-methylpyrimidine + GTP → 4-Amino-2-methyl-5-phosphomethylpyrimidine + GDP + H+  (cytosol)
   Genes: k141_45_336

6. Phosphopantothenate-cysteine ligase (PPNCL), EC 6.3.2.5
   D-4'-Phosphopantothenate + CTP + L-Cysteine → N-((R)-4-Phosphopantothenoyl)-L-cysteine + CDP + H+ + Phosphate  (cytosol)
   Genes: k141_45_423